One subsystem of 205920.11 (emmamglass/PATHGENN), a genome-scale metabolic model of Ehrlichia chaffeensis str. Arkansas: 24 reactions.
The model file names no subsystems; reactions are grouped by the subsystem or pathway that their identifiers have in BiGG, VMH, KEGG or MetaCyc, so a group may be only a fragment of its pathway.

- L-Methionine [extracellular] → L-Methionine [cytosol]. L-methionine transport via diffusion (extracellular to periplasm), no gene assigned.
- D-Glucose [extracellular] → D-Glucose [cytosol]. glucose transport via diffusion (extracellular to periplasm), no gene assigned.
- L-Proline [extracellular] → L-Proline [cytosol]. L-proline transport via diffusion (extracellular to periplasm), no gene assigned.
- Glycine [extracellular] + Na+ [extracellular] → Na+ [cytosol] + Glycine [cytosol]. glycine transport in via sodium symport (periplasm), no gene assigned.
- L-Isoleucine [extracellular] → L-Isoleucine [cytosol]. L-isoleucine transport via diffusion (extracellular to periplasm), no gene assigned.
- Ca2+ [extracellular] → Ca2+ [cytosol]. calcium (Ca+2) transport via diffusion (extracellular to periplasm), no gene assigned.
- L-Arginine [extracellular] + L-Glutamine [extracellular] → L-Arginine [cytosol] + L-Glutamine [cytosol]. sodium independent glutamine/arginine exchange, no gene assigned.
- L-Lysine [extracellular] → L-Lysine [cytosol]. L-lysine transport via diffusion (extracellular to periplasm), no gene assigned.
- Mn2+ [extracellular] → Mn2+ [cytosol]. manganese transport in via permease (no H+), no gene assigned.
- L-Leucine [extracellular] → L-Leucine [cytosol]. L-leucine transport via diffusion (extracellular to periplasm), no gene assigned.
- L-Histidine [extracellular] → L-Histidine [cytosol]. L-histidine transport via diffusion (extracellular to periplasm), no gene assigned.
- L-Asparagine [extracellular] → L-Asparagine [cytosol]. Trans-Rxnbwi-115362.Ce.Maizeexp.Asn_Asn, no gene assigned.
- L-Cysteine [extracellular] → L-Cysteine [cytosol]. L-cysteine transport via diffusion (extracellular to periplasm), no gene assigned.
- L-Tryptophan [extracellular] → L-Tryptophan [cytosol]. tryptophan uptake, no gene assigned.
- L-Glutamate [extracellular] + L-Aspartate [extracellular] → L-Glutamate [cytosol] + L-Aspartate [cytosol]. aspartate-glutamate peroxisomal shuttle, no gene assigned.
- Mg [extracellular] → Mg [cytosol]. magnesium transport in/out via permease (no H+) (EC 1.A.35.-.-), no gene assigned.
- Cl- [extracellular] → Cl- [cytosol]. chloride (Cl-1) transport via diffusion (extracellular to periplasm), no gene assigned.
- K+ [extracellular] → K+ [cytosol]. Potassium uptake (EC 1.A.1.-.-), no gene assigned.
- L-Phenylalanine [extracellular] → L-Phenylalanine [cytosol]. L-phenylalanine transport via diffusion (extracellular to periplasm), no gene assigned.
- L-Threonine [extracellular] → L-Threonine [cytosol]. L-threonine transport via diffusion (extracellular to periplasm), no gene assigned.
- L-Valine [extracellular] → L-Valine [cytosol]. Trans-Rxnbwi-115362.Ce.Maizeexp.Val_Val, no gene assigned.
- L-Tyrosine [extracellular] → L-Tyrosine [cytosol]. L-tyrosine transport via diffusion (extracellular to periplasm), no gene assigned.
- Co2+ [extracellular] → Co2+ [cytosol]. cobalt (Co+2) transport via diffusion (extracellular to periplasm), no gene assigned.
- L-Serine [extracellular] → L-Serine [cytosol]. L-serine transport via diffusion (extracellular to periplasm), no gene assigned.

Subsystem: Transport